Propanoate metabolism in Helicobacter pylori oki898
Subsystem of 1382927.3 (emmamglass/PATHGENN), a genome-scale metabolic model of Helicobacter pylori oki898. It holds 7 reactions and 9 genes.
The model file names no subsystems; reactions are grouped by the subsystem or pathway that their identifiers have in BiGG, VMH, KEGG or MetaCyc, so a group may be only a fragment of its pathway.
The model names genes by KEGG entries, such as hpyj:HPOKI898_04735. These are probably homologs, not this organism's own genes.

reaction | equation | compartment | EC | gene rule | PMID
ATP:propanoate phosphotransferase | Propionate + ATP <-> Propionyl phosphate + ADP | cytosol | 2.7.2.1, 2.7.2.15 | hpyj:HPOKI898_04735 | -
PTAALT-RXN | Phosphate + Propionyl-CoA <-> CoA + Propionyl phosphate | cytosol | 2.3.1.-, 2.3.1.222, 2.3.1.8 | hpyj:HPOKI898_04740 | -
ATP:propanoate adenyltransferase | ATP + Propionate -> Propionyladenylate + PPi | cytosol | 6.2.1.1, 6.2.1.17 | hpyo:HPOK113_0409 or lok:Loa_02491 | -
Propionyladenylate:Coa Propionyltransferase | CoA + Propionyladenylate <-> AMP + H+ + Propionyl-CoA | cytosol | 6.2.1.1, 6.2.1.17 | hpyo:HPOK113_0409 or lok:Loa_02491 | -
2-oxobutanoate:ferredoxin 2-oxidoreductase (CoA-propanoylating) | 2-Oxobutyrate + CoA + 2 Oxidizedferredoxin <-> CO2 + H+ + Propionyl-CoA + 2 Reducedferredoxin | cytosol | 1.2.7.1, 1.2.7.2 | hpyf:HPOKI422_05865 or hpy:HP1109 or hpyj:HPOKI898_05845 or hpy:HP1108 | -
2-Methylisocitrate Dehydratase | cis-2-Methylaconitate + H2O <-> Methylisocitrate | cytosol | 4.2.1.99 | hpyf:HPOKI422_03120 | -
Acetoacetyl-CoA:acetate CoA-transferase | Acetate + Acetoacetyl-CoA -> Acetyl-CoA + Acetoacetate | cytosol | 2.8.3.-, 2.8.3.8 | - | -

Genes: hpyj:HPOKI898_04735, hpyo:HPOK113_0409, lok:Loa_02491, hpyj:HPOKI898_04740, hpyf:HPOKI422_05865, hpy:HP1109, hpyj:HPOKI898_05845, hpy:HP1108, hpyf:HPOKI422_03120